Vitamin A metabolism in Escherichia coli KTE186
Subsystem of AGORA2 Escherichia coli KTE186, a genome-scale metabolic model of Escherichia coli KTE186, version 2.01. It holds 4 reactions and 12 genes.

1. Retinol Dehydrogenase (All-Trans), EC 1.1.1.1, 1.1.1.105
   NAD+ + All-trans-Retinol <-> H+ + NADH + All-trans-Retinal  (cytosol)
   Genes: A13I_RS12485 or WP_001442090.1 or A13I_RS05570 or A13I_RS04350 or A13I_RS16650 or WP_000135343.1 or WP_000737366.1 or WP_001058819.1

2. Retinol Isomerase (11-Cis), EC 5.2.1.7
   All-trans-Retinol <-> 11-cis-retinol  (cytosol)
   Genes: WP_001216325.1

3. Long-Chain-Alcohol O-Fatty-Acyltransferase, EC 2.3.1.75, 2.3.1.76, 2.3.1.135
   Palmitoyl-CoA (n-C16:0CoA) + 11-cis-retinol <-> 11-Cis-Retinyl-Palmitate + CoA  (cytosol)
   Genes: WP_000584521.1 or A13I_RS23465 or WP_000086709.1

4. Acyl-CoA:retinol O-acyltransferase
   Acyl coenzyme A + All-trans-Retinol <-> Retinyl Ester + CoA + H+  (cytosol)
   Genes: WP_000086709.1 or A13I_RS23465 or WP_000584521.1